Squalene and cholesterol synthesis in Latilactobacillus curvatus
Subsystem of Latilactobacillus_curvatus_ELA204092_testmultiplegenomes (TheMEMOLab/SalmonMicrobialGenomeAtlas_SMGA), a genome-scale metabolic model of Latilactobacillus curvatus. It holds 5 reactions and 5 genes.

1. Hydroxymethylglutaryl CoA synthase, EC 2.3.3.10
   CoA + H+ + Hydroxymethylglutaryl-CoA ⇌ Acetoacetyl-CoA + Acetyl-CoA + H2O  (cytosol)
   Genes: Latilactobacillus_curvatus_ELA204092__testmultiplegenomes.RAST.CDS.59

2. Mevalonate Kinase (ATP) Cytosol
   ATP + (R)-mevalonate → (R)-5-phosphonatomevalonate(3-) + ADP + H+  (cytosol)
   Genes: Latilactobacillus_curvatus_ELA204092__testmultiplegenomes.RAST.CDS.1525

3. Phosphomevalonate Kinase, Cytosol
   (R)-5-phosphonatomevalonate(3-) + ATP → (R)-5-Diphosphomevalonate + ADP  (cytosol)
   Genes: Latilactobacillus_curvatus_ELA204092__testmultiplegenomes.RAST.CDS.1527

4. Diphosphomevalonate Decarboxylase, Cytosol
   (R)-5-Diphosphomevalonate + ATP → ADP + CO2 + Isopentenyl diphosphate + phosphate  (cytosol)
   Genes: Latilactobacillus_curvatus_ELA204092__testmultiplegenomes.RAST.CDS.1526

5. Isopentenyl-Diphosphate D-Isomerase, EC 5.3.3.2
   Isopentenyl diphosphate ⇌ Dimethylallyl diphosphate  (cytosol)
   Genes: Latilactobacillus_curvatus_ELA204092__testmultiplegenomes.RAST.CDS.1528

Genes: Latilactobacillus_curvatus_ELA204092__testmultiplegenomes.RAST.CDS.1526, Latilactobacillus_curvatus_ELA204092__testmultiplegenomes.RAST.CDS.59, Latilactobacillus_curvatus_ELA204092__testmultiplegenomes.RAST.CDS.1528, Latilactobacillus_curvatus_ELA204092__testmultiplegenomes.RAST.CDS.1525, Latilactobacillus_curvatus_ELA204092__testmultiplegenomes.RAST.CDS.1527